Gut microbiome atlas model msp_0437c: Phenylalanine metabolism
Organism: Actinomyces oris (metagenomic species pangenome msp_0437c)
9 reactions.
The model file names no subsystems; reactions are grouped by the subsystem or pathway that their identifiers have in BiGG, VMH, KEGG or MetaCyc, so a group may be only a fragment of its pathway.

1. acetaldehyde:NAD+ oxidoreductase (CoA-acetylating), EC 1.2.1.10
   NAD + CoA + Acetaldehyde -> NADH + Acetyl-CoA + H+  (cytosol)

2. L-Phenylalanine:2-oxoglutarate aminotransferase, EC 2.6.1.1, 2.6.1.1, 2.6.1.9, 2.6.1.5, 2.6.1.57, 2.6.1.58, 2.6.1.9
   2-Oxoglutarate + L-Phenylalanine <-> L-Glutamate + Phenylpyruvate  (cytosol)

3. 4-hydroxy-2-oxopentanoate pyruvate-lyase, EC 4.1.3.39
   Pyruvate + Acetaldehyde <-> 4-Hydroxy-2-oxovalerate  (cytosol)

4. Succinyl-CoA:acetyl-CoA C-acyltransferase, EC 2.3.1.16, 2.3.1.174
   CoA + 3-Oxoadipyl-CoA -> Acetyl-CoA + Succinyl-CoA  (cytosol)

5. Phenylpyruvate keto-enol-isomerase, EC 5.3.2.1
   enol-Phenylpyruvate -> Phenylpyruvate  (cytosol)

6. S-Adenosyl-L-methionine:caffeoyl-CoA 3-O-methyltransferase, EC 2.1.1.104
   S-Adenosyl-L-methionine + Caffeoyl-CoA -> S-Adenosyl-homocysteine + H+ + Feruloyl-CoA  (cytosol)

7. 2-phenylacetamide amidohydrolase, EC 3.5.1.4
   H2O + H+ + 2-Phenylacetamide <-> NH3 + PACT  (cytosol)

8. 2-hydroxy-6-ketonona-2,4-dienedioic acid hydrolase, EC 3.7.1.-
   H2O + 2-Hydroxy-6-oxonona-2,4-diene-1,9-dioate -> Succinate + H+ + Oxopent-4-enoate  (cytosol)

9. 2-hydroxy-6-ketononotrienedioate hydrolase, EC 3.7.1.-
   H2O + 2-Hydroxy-6-ketononatrienedioate -> H+ + Fumarate + Oxopent-4-enoate  (cytosol)